One subsystem of SRR9274719.asm1 (Gibbons-Lab/2021_microbiome_course_data), a genome-scale metabolic model of an organism or community that the file does not name: 28 reactions and 31 genes.
The model file names no subsystems; reactions are grouped by the subsystem or pathway that their identifiers have in BiGG, VMH, KEGG or MetaCyc, so a group may be only a fragment of its pathway.

reaction | equation | compartment | EC | gene rule | PMID
Adenylosuccinate synthase | L-Aspartate + GTP + IMP → N6-(1,2-Dicarboxyethyl)-AMP + GDP + 2 H+ + Phosphate | cytosol | 6.3.4.4 | k141_34_74 | -
Adenylsuccinate lyase | N6-(1,2-Dicarboxyethyl)-AMP ⇌ AMP + Fumarate | cytosol | 4.3.2.2 | k141_41_143 or k141_57_69 | -
Adenylosuccinate lyase | (S)-2-[5-Amino-1-(5-phospho-D-ribosyl)imidazole-4-carboxamido]succinate ⇌ 5-Amino-1-(5-Phospho-D-ribosyl)imidazole-4-carboxamide + Fumarate | cytosol | 4.3.2.2 | k141_41_143 or k141_57_69 | -
Phosphoribosylaminoimidazolecarboxamide formyltransferase | 10-Formyltetrahydrofolate + 5-Amino-1-(5-Phospho-D-ribosyl)imidazole-4-carboxamide ⇌ 5-Formamido-1-(5-phospho-D-ribosyl)imidazole-4-carboxamide + 5,6,7,8-Tetrahydrofolate | cytosol | 2.1.2.3 | k141_62_203 | -
IMP cyclohydrolase | H2O + IMP ⇌ 5-Formamido-1-(5-phospho-D-ribosyl)imidazole-4-carboxamide | cytosol | 2.1.2.3, 3.5.4.10 | k141_62_203 | -
Phosphoribosylglycinamide formyltransferase | 10-Formyltetrahydrofolate + N1-(5-Phospho-D-ribosyl)glycinamide ⇌ N2-Formyl-N1-(5-phospho-D-ribosyl)glycinamide + H+ + 5,6,7,8-Tetrahydrofolate | cytosol | 2.1.2.2 | k141_38_133 or k141_38_134 or k141_38_140 | -
Phosphoribosylformylglycinamidine synthase | ATP + N2-Formyl-N1-(5-phospho-D-ribosyl)glycinamide + L-Glutamine + H2O → ADP + 2-(Formamido)-N1-(5-phospho-D-ribosyl)acetamidine + L-Glutamate + 2 H+ + Phosphate | cytosol | 6.3.5.3 | k141_38_138 | -
Phosphoribosylaminoimidazole synthase | ATP + 2-(Formamido)-N1-(5-phospho-D-ribosyl)acetamidine → ADP + 5-amino-1-(5-phospho-D-ribosyl)imidazole + H+ + Phosphate | cytosol | 6.3.3.1 | k141_38_133 or k141_38_134 | -
Phosphoribosylaminoimidazole carboxylase | 5-amino-1-(5-phospho-D-ribosyl)imidazole + ATP + Bicarbonate → 5-phosphoribosyl-5-carboxyaminoimidazole + ADP + H+ + Phosphate | cytosol | 6.3.4.18 | k141_38_129 or k141_38_130 | -
Phosphoribosylaminoimidazole carboxylase (mutase rxn) | 5-amino-1-(5-phospho-D-ribosyl)imidazole-4-carboxylate ⇌ 5-phosphoribosyl-5-carboxyaminoimidazole | cytosol | 5.4.99.18 | k141_38_129 | -
Fumarate dependent DHORD | (S)-Dihydroorotate + Fumarate → Orotate + Succinate | cytosol | 1.3.98.1 | k141_30_1 | -
Orotate phosphoribosyltransferase | Orotidine 5'-phosphate + Diphosphate ⇌ Orotate + 5-Phospho-alpha-D-ribose 1-diphosphate | cytosol | 2.4.2.10 | k141_62_158 | -
Glutamine phosphoribosyldiphosphate amidotransferase | L-Glutamine + H2O + 5-Phospho-alpha-D-ribose 1-diphosphate → L-Glutamate + Diphosphate + 5-Phospho-beta-D-ribosylamine | cytosol | 2.4.2.14 | k141_38_135 | -
Phosphoribosylglycinamide synthase | ATP + Glycine + 5-Phospho-beta-D-ribosylamine ⇌ ADP + N1-(5-Phospho-D-ribosyl)glycinamide + H+ + Phosphate | cytosol | 6.3.4.13 | k141_38_133 or k141_38_134 | -
GAR transformylase-T | ATP + Formate + N1-(5-Phospho-D-ribosyl)glycinamide → ADP + N2-Formyl-N1-(5-phospho-D-ribosyl)glycinamide + H+ + Phosphate | cytosol | 2.1.2.- | k141_38_140 | -
Aspartate carbamoyltransferase | L-Aspartate + Carbamoyl phosphate → N-Carbamoyl-L-aspartate + H+ + Phosphate | cytosol | 2.1.3.2 | k141_57_88 or k141_62_152 | -
Dihydroorotase | (S)-Dihydroorotate + H2O ⇌ N-Carbamoyl-L-aspartate + H+ | cytosol | 3.5.2.3 | k141_62_152 or k141_62_154 | -
CTP synthase (glutamine) | ATP + L-Glutamine + H2O + UTP → ADP + CTP + L-Glutamate + 2 H+ + Phosphate | cytosol | 6.3.4.2 | k141_62_99 | -
Dihydoorotic acid dehydrogenase (quinone8) | (S)-Dihydroorotate + Ubiquinone-8 → Orotate + Ubiquinol-8 | cytosol | - | k141_30_1 or k141_62_157 | -
Dihydroorotic acid (menaquinone-8) | (S)-Dihydroorotate + Menaquinone 8 → Menaquinol 8 + Orotate | cytosol | - | k141_30_1 or k141_62_157 or (k141_62_156 and k141_62_157) | -
Dihydoorotic acid dehydrogenase  irreversible | (S)-Dihydroorotate + O2 → Hydrogen peroxide + Orotate | cytosol | 1.3.99.11 | k141_62_157 | -
IMP dehydrogenase | H2O + IMP + Nicotinamide adenine dinucleotide → H+ + Nicotinamide adenine dinucleotide - reduced + Xanthosine 5'-phosphate | cytosol | 1.1.1.205 | k141_38_66 or k141_62_169 or (k141_38_66 and k141_62_169) | -
GMP synthase | ATP + Ammonium + Xanthosine 5'-phosphate → AMP + GMP + 2 H+ + Diphosphate | cytosol | 6.3.5.2 | k141_34_247 or k141_62_75 | -
Guanylate kinase  GMPdATP | DATP + GMP ⇌ DADP + GDP | cytosol | 2.7.4.8 | k141_57_86 | -
GMP synthase | ATP + L-Glutamine + H2O + Xanthosine 5'-phosphate → AMP + L-Glutamate + GMP + 2 H+ + Diphosphate | cytosol | 6.3.5.2 | k141_34_247 or k141_62_75 | -
Orotidine-5'-phosphate decarboxylase | H+ + Orotidine 5'-phosphate → CO2 + UMP | cytosol | 4.1.1.23 | k141_57_87 or k141_62_155 or k141_62_158 | -
Phosphoribosylaminoimidazolesuccinocarboxamide synthase | 5-amino-1-(5-phospho-D-ribosyl)imidazole-4-carboxylate + L-Aspartate + ATP → (S)-2-[5-Amino-1-(5-phospho-D-ribosyl)imidazole-4-carboxamido]succinate + ADP + H+ + Phosphate | cytosol | 6.3.2.6 | k141_38_139 | -
YUMP synthetase | Alpha-D-Ribose 5-phosphate + Uracil ⇌ H2O + Pseudouridine 5 phosphate | cytosol | - | k141_12_100 or k141_36_15 or k141_38_92 or (k141_28_73 and k141_36_15) | -

Subsystem: Purine and Pyrimidine Biosynthesis